2702.157 (emmamglass/bacterialvaginosis_interactions): Carbon fixation in photosynthetic organisms
Organism: Gardnerella vaginalis
3 reactions and 4 genes.
The model file names no subsystems; reactions are grouped by the subsystem or pathway that their identifiers have in BiGG, VMH, KEGG or MetaCyc, so a group may be only a fragment of its pathway.
Identifiers like apv:Apar_0129 are KEGG genes, often of other species, which seem to stand in for this genome's matching genes.

- D-fructose-6-phosphate + Glyceraldehyde3-phosphate ⇌ D-Erythrose4-phosphate + D-Xylulose5-phosphate in the cytosol. Transketolase, Putative (EC 2.2.1.1), encoded by apv:Apar_0129 or gva:HMPREF0424_0902.
- Glycerone-phosphate + D-Erythrose4-phosphate ⇌ Sedoheptulose 1,7-bisphosphate in the cytosol. Sedoheptulose 1,7-Bisphosphate D-Glyceraldehyde-3-Phosphate-Lyase (EC 4.1.2.-, 4.1.2.13), encoded by gva:HMPREF0424_0114.
- 6-O-phosphonato-beta-D-fructofuranose + Phosphate → Acetylphosphate + H2O + D-Erythrose4-phosphate in the cytosol. D-fructose-6-phosphate D-erythrose-4-phosphate-lyase (adding phosphate, acetyl-phosphate-forming) (EC 4.1.2.22), encoded by gvg:HMPREF0421_20576.